PC (cumbof/muODE): mupirocin biosynthesis
Organism: an organism or community that the file does not name
3 reactions and 4 genes.

- Malonyl-CoA + ACP => CoA + Malonyl-acyl-carrierprotein- in the cytosol. Malonyl-CoA:[acyl-carrier-protein] S-malonyltransferase (EC 2.3.1.85, 2.3.1.86), encoded by CP102288_1_1384 or CP102288_1_2608 or CP102288_1_2674. KEGG R01626; MetaNetX MNXR101421.
- H+ + Malonyl-acyl-carrierprotein- => CO2 + Acetyl-ACP in the cytosol. malonyl-[acyl-carrier-protein] carboxy-lyase (EC 2.3.1.-, 2.3.1.41, 4.1.1.-), no gene assigned. KEGG R09482; MetaNetX MNXR101327.
- Acetyl-CoA + dTDP-4-amino-4,6-dideoxy-D-galactose => H+ + CoA + dTDP-4-acetamido-4,6-dideoxy-D-galactose in the cytosol. dTDP-4-amino-4,6-dideoxy-D-glucose acetyltransferase (EC 4.6.1.12), encoded by CP102288_1_1384 or CP102288_1_2173. KEGG R10142; MetaNetX MNXR104757.